AGORA2 Escherichia coli ABU 83972: Cholesterol metabolism
Organism: Escherichia coli ABU 83972
5 reactions and 5 genes.

1. Dimethylallyltranstransferase, EC 2.5.1.1
   Dimethylallyl diphosphate + Isopentenyl diphosphate → Geranyl diphosphate + Diphosphate  (cytosol)
   Genes: ECABU_RS18150 and (WP_000347211.1 or ECABU_RS02505) and unknown genes

2. Geranyltranstransferase, EC 2.5.1.10
   Geranyl diphosphate + Isopentenyl diphosphate → Farnesyl diphosphate + Diphosphate  (cytosol)
   Genes: unknown genes and (ECABU_RS02505 or WP_000347211.1) and ECABU_RS18150) or (WP_000347211.1 or ECABU_RS02505)

3. Farnesyltranstransferase, EC 2.5.1.29
   Farnesyl diphosphate + Isopentenyl diphosphate → 2-trans,6-trans,10-trans-geranylgeranyl diphosphate(3-) + Diphosphate  (cytosol)
   Genes: ECABU_RS18150

4. Farnesyltranstransferase (Trans, Trans, Cis-Geranylgeranyl Diphosphate-Generating), EC 2.5.1.-
   Farnesyl diphosphate + Isopentenyl diphosphate → Diphosphate + trans,trans,cis-Geranylgeranyl diphosphate  (cytosol)
   Genes: ECABU_RS00940

5. Squalene epoxidase (nad[c])
   H+ + NADH + O2 + squalene → (S)-2,3-epoxysqualene + H2O + NAD+  (cytosol)
   Genes: WP_001298417.1